A KEGG organism pathway
Organism: Geobacillus sp. Y412MC61 (Prokaryotes > Bacteria > Bacilli > Geobacillus)
Derived from the reference map by orthology, which does not show that the pathway is active here.

[Reactions]
L-Asparagine => L-Aspartate. L-Asparagine + H2O <=> L-Aspartate + Ammonia (R00485, EC 3.5.1.1). Catalysed by L-asparaginase: GYMC61_0447.
3-Cyano-L-alanine => gamma-Glutamyl-beta-cyanoalanine. 3-Cyano-L-alanine + L-Glutamate <=> gamma-Glutamyl-beta-cyanoalanine + H2O (R03970, EC 2.3.2.2). Catalysed by gamma-glutamyltranspeptidase / glutathione hydrolase: GYMC61_3397.
3-Aminopropiononitrile => gamma-Glutamyl-beta-aminopropiononitrile. 3-Aminopropiononitrile + L-Glutamate <=> gamma-Glutamyl-beta-aminopropiononitrile + H2O (R03971, EC 2.3.2.2). Catalysed by gamma-glutamyltranspeptidase / glutathione hydrolase: GYMC61_3397.
Glycine <=> L-Serine. 5,10-Methylenetetrahydrofolate + Glycine + H2O <=> Tetrahydrofolate + L-Serine (R00945, EC 2.1.2.1). Catalysed by glycine hydroxymethyltransferase: GYMC61_3425.

The pathway described above: Cyanoamino acid metabolism - Geobacillus sp. Y412MC61
KEGG pathway gyc00460
Class: Metabolism > Metabolism of other amino acids
